A KEGG organism pathway
Organism: Nocardioides sp. L-11A (Prokaryotes > Bacteria > Actinomycetota > Nocardioides) (part 1 of 2)
The steps and any description are KEGG's general ones. This genome's genes are matched to them by orthology.

Reaction sequence 1:
1. Cob(II)yrinate a,c diamide => Adenosyl cobyrinate a,c diamide. 2 ATP + 2 Cob(II)yrinate a,c diamide + [Reduced NADPH---hemoprotein reductase] <=> 2 Triphosphate + 2 Adenosyl cobyrinate a,c diamide + [Oxidized NADPH---hemoprotein reductase] (R12184, EC 2.5.1.17). Catalysed by cob(I)alamin adenosyltransferase: QJ852_16965; cob(I)alamin adenosyltransferase: cobO (QJ852_11565).
2. Adenosyl cobyrinate a,c diamide => Adenosyl cobyrinate hexaamide. Adenosyl cobyrinate a,c diamide + 4 L-Glutamine + 4 ATP + 4 H2O <=> Adenosyl cobyrinate hexaamide + 4 L-Glutamate + 4 Orthophosphate + 4 ADP (R05225, EC 6.3.5.10). Catalysed by adenosylcobyric acid synthase: QJ852_11470.
3. Adenosyl cobyrinate hexaamide => Adenosyl cobinamide. ATP + Adenosyl cobyrinate hexaamide + (R)-1-Aminopropan-2-ol <=> ADP + Orthophosphate + Adenosyl cobinamide (R07302, EC 6.3.1.10). Catalysed by adenosylcobinamide-phosphate synthase: QJ852_11535.
4. Adenosyl cobinamide => Adenosyl cobinamide phosphate. Adenosyl cobinamide + ATP <=> Adenosyl cobinamide phosphate + ADP (R05221, EC 2.7.1.156). Catalysed by adenosylcobinamide kinase / adenosylcobinamide-phosphate guanylyltransferase: cobU (QJ852_11630). Alternatively: Adenosyl cobinamide + GTP <=> Adenosyl cobinamide phosphate + GDP (R06558, EC 2.7.1.156). Catalysed by adenosylcobinamide kinase / adenosylcobinamide-phosphate guanylyltransferase: cobU.
* Alternative to steps 3-4: Adenosyl cobyrinate hexaamide => Adenosyl cobinamide phosphate. Adenosyl cobyrinate hexaamide + D-1-Aminopropan-2-ol O-phosphate + ATP <=> Adenosyl cobinamide phosphate + ADP + Orthophosphate (R06529, EC 6.3.1.10). Catalysed by adenosylcobinamide-phosphate synthase: QJ852_11535.
5. Adenosyl cobinamide phosphate => Adenosine-GDP-cobinamide. Adenosyl cobinamide phosphate + GTP <=> Adenosine-GDP-cobinamide + Diphosphate (R05222, EC 2.7.7.62). Catalysed by adenosylcobinamide kinase / adenosylcobinamide-phosphate guanylyltransferase: cobU.
6. New starting compound: Dimethylbenzimidazole => N1-(5-Phospho-alpha-D-ribosyl)-5,6-dimethylbenzimidazole. Nicotinate D-ribonucleotide + Dimethylbenzimidazole <=> Nicotinate + N1-(5-Phospho-alpha-D-ribosyl)-5,6-dimethylbenzimidazole + H+ (R04148, EC 2.4.2.21). Catalysed by nicotinate-nucleotide--dimethylbenzimidazole phosphoribosyltransferase: cobT (QJ852_11640).
7. N1-(5-Phospho-alpha-D-ribosyl)-5,6-dimethylbenzimidazole => alpha-Ribazole. N1-(5-Phospho-alpha-D-ribosyl)-5,6-dimethylbenzimidazole + H2O <=> alpha-Ribazole + Orthophosphate (R04594, EC 3.1.3.73). Catalysed by ribonuclease H / adenosylcobalamin/alpha-ribazole phosphatase: QJ852_11615.
8. Adenosine-GDP-cobinamide + alpha-Ribazole => Cobamide coenzyme. Cobamide coenzyme + GMP <=> Adenosine-GDP-cobinamide + alpha-Ribazole (R05223, EC 2.7.8.26). Catalysed by adenosylcobinamide-GDP ribazoletransferase: QJ852_11635.

Reaction sequence 2:
1. L-Glutamyl-tRNA(Glu) => (S)-4-Amino-5-oxopentanoate. L-Glutamyl-tRNA(Glu) + NADPH + H+ <=> (S)-4-Amino-5-oxopentanoate + tRNA(Glu) + NADP+ (R04109, EC 1.2.1.70). Catalysed by glutamyl-tRNA reductase: QJ852_23840.
2. (S)-4-Amino-5-oxopentanoate => 5-Aminolevulinate. 5-Aminolevulinate <=> (S)-4-Amino-5-oxopentanoate (R02272, EC 5.4.3.8). Catalysed by glutamate-1-semialdehyde 2,1-aminomutase: QJ852_11195, QJ852_16795, hemL (QJ852_23790).
3. 5-Aminolevulinate => Porphobilinogen. 2 5-Aminolevulinate <=> Porphobilinogen + 2 H2O (R00036, EC 4.2.1.24). Catalysed by porphobilinogen synthase: hemB (QJ852_23815).
4. Porphobilinogen => Hydroxymethylbilane. 4 Porphobilinogen + H2O <=> Hydroxymethylbilane + 4 Ammonia (R00084, EC 2.5.1.61). Catalysed by hydroxymethylbilane synthase: hemC (QJ852_23835).
5. Hydroxymethylbilane => Uroporphyrinogen III. Hydroxymethylbilane <=> Uroporphyrinogen III + H2O (R03165, EC 4.2.1.75). Catalysed by uroporphyrinogen-III synthase: QJ852_01475; uroporphyrinogen III methyltransferase / synthase: QJ852_23830.
6. Uroporphyrinogen III => Coproporphyrinogen III. Uroporphyrinogen III <=> Coproporphyrinogen III + 4 CO2 (R03197, EC 4.1.1.37). Catalysed by uroporphyrinogen decarboxylase: hemE (QJ852_06100).
7. Coproporphyrinogen III => Coproporphyrin III. Coproporphyrinogen III + 3 Oxygen <=> Coproporphyrin III + 3 Hydrogen peroxide (R04178, EC 1.3.3.15). Catalysed by protoporphyrinogen/coproporphyrinogen III oxidase: QJ852_07360.
8. Coproporphyrin III => Fe-coproporphyrin III. Fe-coproporphyrin III + 2 H+ <=> Coproporphyrin III + Fe2+ (R11329, EC 4.99.1.9). Catalysed by protoporphyrin/coproporphyrin ferrochelatase: QJ852_15530.
9. Fe-coproporphyrin III => Heme. Fe-coproporphyrin III + 2 Hydrogen peroxide <=> Heme + 2 CO2 + 4 H2O (R11522, EC 1.3.98.5). Catalysed by hydrogen peroxide-dependent heme synthase: QJ852_07380.

Reaction sequence 3:
1. L-Glutamyl-tRNA(Glu) => (S)-4-Amino-5-oxopentanoate. Reaction R04109 (QJ852_23840), as in step 1 of reaction sequence 2.
2. (S)-4-Amino-5-oxopentanoate => 5-Aminolevulinate. Reaction R02272 (QJ852_11195, QJ852_16795, hemL), as in step 2 of reaction sequence 2.
3. 5-Aminolevulinate => Porphobilinogen. Reaction R00036 (hemB), as in step 3 of reaction sequence 2.
4. Porphobilinogen => Hydroxymethylbilane. Reaction R00084 (hemC), as in step 4 of reaction sequence 2.
5. Hydroxymethylbilane => Uroporphyrinogen III. Reaction R03165 (QJ852_01475, QJ852_23830), as in step 5 of reaction sequence 2.
6. Uroporphyrinogen III => Precorrin 2. 2 S-Adenosyl-L-methionine + Uroporphyrinogen III <=> 2 S-Adenosyl-L-homocysteine + Precorrin 2 (R03194, EC 2.1.1.107). Catalysed by uroporphyrin-III C-methyltransferase / precorrin-2 dehydrogenase / sirohydrochlorin ferrochelatase: cobA (QJ852_13720); uroporphyrinogen III methyltransferase / synthase: QJ852_23830.
7. Precorrin 2 => Sirohydrochlorin. Precorrin 2 + NAD+ <=> Sirohydrochlorin + NADH + H+ (R03947, EC 1.3.1.76). Catalysed by uroporphyrin-III C-methyltransferase / precorrin-2 dehydrogenase / sirohydrochlorin ferrochelatase: cobA.
8. Sirohydrochlorin => Siroheme. Siroheme + 2 H+ <=> Fe2+ + Sirohydrochlorin (R02864, EC 4.99.1.4). Catalysed by uroporphyrin-III C-methyltransferase / precorrin-2 dehydrogenase / sirohydrochlorin ferrochelatase: cobA.

Reaction sequence 4 (genes listed for only part of it):
1. GTP => Formamidopyrimidine nucleoside triphosphate. GTP + H2O <=> Formamidopyrimidine nucleoside triphosphate (R00428, EC 3.5.4.16). Catalysed by GTP cyclohydrolase IA: folE (QJ852_24145), folE (QJ852_26080).
2. Formamidopyrimidine nucleoside triphosphate => 2,5-Diaminopyrimidine nucleoside triphosphate. Formamidopyrimidine nucleoside triphosphate + H2O <=> 2,5-Diaminopyrimidine nucleoside triphosphate + Formate (R05046, EC 3.5.4.16). Catalysed by GTP cyclohydrolase IA: folE.
3. 2,5-Diaminopyrimidine nucleoside triphosphate <=> 2,5-Diamino-6-(5'-triphosphoryl-3',4'-trihydroxy-2'-oxopentyl)-amino-4-oxopyrimidine (R05048, EC 3.5.4.16). Catalysed by GTP cyclohydrolase IA: folE.
4. 2,5-Diamino-6-(5'-triphosphoryl-3',4'-trihydroxy-2'-oxopentyl)-amino-4-oxopyrimidine => 7,8-Dihydroneopterin 3'-triphosphate. 7,8-Dihydroneopterin 3'-triphosphate + H2O <=> 2,5-Diamino-6-(5'-triphosphoryl-3',4'-trihydroxy-2'-oxopentyl)-amino-4-oxopyrimidine (R04639, EC 3.5.4.16). Catalysed by GTP cyclohydrolase IA: folE.
5. 7,8-Dihydroneopterin 3'-triphosphate => Dihydroneopterin phosphate. Reaction R04638. No gene is listed for this step.
6. Dihydroneopterin phosphate => 7,8-Dihydroneopterin. Reaction R04621. No gene is listed for this step.
* Alternative to steps 5-6: 7,8-Dihydroneopterin 3'-triphosphate => 7,8-Dihydroneopterin. 7,8-Dihydroneopterin 3'-triphosphate + 3 H2O <=> 7,8-Dihydroneopterin + 3 Orthophosphate (R04620, EC 3.1.3.1). Catalysed by alkaline phosphatase D: QJ852_05125, QJ852_05695.
7. 7,8-Dihydroneopterin => 6-(Hydroxymethyl)-7,8-dihydropterin. 7,8-Dihydroneopterin <=> Glycolaldehyde + 6-(Hydroxymethyl)-7,8-dihydropterin (R03504, EC 4.1.2.25). Catalysed by 7,8-dihydroneopterin aldolase/epimerase/oxygenase: folB (QJ852_24115).
8. 6-(Hydroxymethyl)-7,8-dihydropterin => 6-Hydroxymethyl-7,8-dihydropterin diphosphate. ATP + 6-(Hydroxymethyl)-7,8-dihydropterin <=> AMP + 6-Hydroxymethyl-7,8-dihydropterin diphosphate (R03503, EC 2.7.6.3). Catalysed by 2-amino-4-hydroxy-6-hydroxymethyldihydropteridine diphosphokinase: folK (QJ852_24110).
9. From the product of step 7: 6-(Hydroxymethyl)-7,8-dihydropterin => Dihydropteroate. 6-(Hydroxymethyl)-7,8-dihydropterin + 4-Aminobenzoate <=> Dihydropteroate + H2O (R03066, EC 2.5.1.15). Catalysed by dihydropteroate synthase: folP (QJ852_04770), folP (QJ852_24120).
10. From the product of step 8: 6-Hydroxymethyl-7,8-dihydropterin diphosphate => Dihydropteroate. 6-Hydroxymethyl-7,8-dihydropterin diphosphate + 4-Aminobenzoate <=> Diphosphate + Dihydropteroate (R03067, EC 2.5.1.15). Catalysed by dihydropteroate synthase: folP.
11. Dihydropteroate => Dihydrofolate. ATP + Dihydropteroate + L-Glutamate <=> ADP + Orthophosphate + Dihydrofolate (R02237, EC 6.3.2.12, 6.3.2.17). Catalysed by dihydrofolate synthase / folylpolyglutamate synthase: QJ852_19200.
12. Dihydrofolate <=> Tetrahydrofolate. Tetrahydrofolate + NAD+ <=> Dihydrofolate + NADH + H+ (R00936, EC 1.5.1.3). Catalysed by dihydrofolate reductase: QJ852_12470. Alternatively: Tetrahydrofolate + NADP+ <=> Dihydrofolate + NADPH + H+ (R00939, EC 1.5.1.3). Catalysed by dihydrofolate reductase: QJ852_12470.

Reaction sequence 5:
1. L-Aspartate => Iminoaspartate. L-Aspartate + Oxygen <=> Iminoaspartate + Hydrogen peroxide (R00481, EC 1.4.3.16). Catalysed by L-aspartate oxidase: QJ852_24040. Alternatively: L-Aspartate + NAD+ <=> Iminoaspartate + NADH + H+ (R07410, EC 1.4.1.21). Catalysed by aspartate dehydrogenase: QJ852_17865. Alternatively: L-Aspartate + NADP+ <=> Iminoaspartate + NADPH + H+ (R07407, EC 1.4.1.21). Catalysed by aspartate dehydrogenase: QJ852_17865.
2. Iminoaspartate => Quinolinate. Quinolinate + 2 H2O + Orthophosphate <=> Iminoaspartate + Glycerone phosphate (R04292, EC 2.5.1.72). Catalysed by quinolinate synthase: nadA (QJ852_16505).
3. Quinolinate => Nicotinate D-ribonucleotide. Nicotinate D-ribonucleotide + Diphosphate + CO2 <=> Quinolinate + 5-Phospho-alpha-D-ribose 1-diphosphate (R03348, EC 2.4.2.19). Catalysed by nicotinate-nucleotide pyrophosphorylase (carboxylating): nadC (QJ852_24035).
4. Nicotinate D-ribonucleotide => Deamino-NAD+. ATP + Nicotinate D-ribonucleotide <=> Diphosphate + Deamino-NAD+ (R03005, EC 2.7.7.18). Catalysed by nicotinate-nucleotide adenylyltransferase: nadD (QJ852_10430).
5. Deamino-NAD+ => NAD+. ATP + Deamino-NAD+ + L-Glutamine + H2O <=> AMP + Diphosphate + NAD+ + L-Glutamate (R00257, EC 6.3.5.1). Catalysed by NAD+ synthase (glutamine-hydrolysing): QJ852_11900.

Reaction sequence 6:
1. UMP <=> UDP. ATP + UMP <=> ADP + UDP (R00158, EC 2.7.4.22). Catalysed by uridylate kinase: pyrH (QJ852_10125).
2. UDP <=> UTP. ATP + UDP <=> ADP + UTP (R00156, EC 2.7.4.6). Catalysed by nucleoside-diphosphate kinase: ndk (QJ852_08680).
3. UTP => CTP. ATP + UTP + Ammonia <=> ADP + Orthophosphate + CTP (R00571, EC 6.3.4.2). Catalysed by CTP synthase: QJ852_14810. Alternatively: ATP + UTP + L-Glutamine + H2O <=> ADP + Orthophosphate + CTP + L-Glutamate (R00573, EC 6.3.4.2). Catalysed by CTP synthase: QJ852_14810.
4. CTP <=> CDP. ATP + CDP <=> ADP + CTP (R00570, EC 2.7.4.6). Catalysed by nucleoside-diphosphate kinase: ndk.

Reaction sequence 7:
1. Pantothenate => D-4'-Phosphopantothenate. ATP + Pantothenate <=> ADP + D-4'-Phosphopantothenate (R03018, EC 2.7.1.33). Catalysed by type I pantothenate kinase: coaA (QJ852_20790); type III pantothenate kinase: QJ852_24030.
2. D-4'-Phosphopantothenate => (R)-4'-Phosphopantothenoyl-L-cysteine. CTP + D-4'-Phosphopantothenate + L-Cysteine <=> CMP + Diphosphate + (R)-4'-Phosphopantothenoyl-L-cysteine (R04231, EC 6.3.2.5). Catalysed by phosphopantothenoylcysteine decarboxylase / phosphopantothenate---cysteine ligase: coaBC (QJ852_14610).
3. (R)-4'-Phosphopantothenoyl-L-cysteine => Pantetheine 4'-phosphate. (R)-4'-Phosphopantothenoyl-L-cysteine <=> Pantetheine 4'-phosphate + CO2 (R03269, EC 4.1.1.36). Catalysed by phosphopantothenoylcysteine decarboxylase / phosphopantothenate---cysteine ligase: coaBC.
4. Pantetheine 4'-phosphate => Dephospho-CoA. ATP + Pantetheine 4'-phosphate <=> Diphosphate + Dephospho-CoA (R03035, EC 2.7.7.3). Catalysed by pantetheine-phosphate adenylyltransferase: coaD (QJ852_09515).
5. Dephospho-CoA => CoA. ATP + Dephospho-CoA <=> ADP + CoA (R00130, EC 2.7.1.24). Catalysed by dephospho-CoA kinase: coaE (QJ852_15605).

Reaction sequence 8:
1. Pimeloyl-[acyl-carrier protein] => 8-Amino-7-oxononanoate. Pimeloyl-[acyl-carrier protein] + L-Alanine <=> 8-Amino-7-oxononanoate + Acyl-carrier protein + CO2 (R10124, EC 2.3.1.47). Catalysed by 8-amino-7-oxononanoate synthase: QJ852_09280.
2. New starting compound: Pimeloyl-CoA => 8-Amino-7-oxononanoate. Pimeloyl-CoA + L-Alanine <=> 8-Amino-7-oxononanoate + CoA + CO2 (R03210, EC 2.3.1.47). Catalysed by 8-amino-7-oxononanoate synthase: QJ852_09280.
3. 8-Amino-7-oxononanoate => 7,8-Diaminononanoate. S-Adenosyl-L-methionine + 8-Amino-7-oxononanoate <=> S-Adenosyl-4-methylthio-2-oxobutanoate + 7,8-Diaminononanoate (R03231, EC 2.6.1.62). Catalysed by adenosylmethionine---8-amino-7-oxononanoate aminotransferase: QJ852_09285.
4. 7,8-Diaminononanoate => Dethiobiotin. ATP + 7,8-Diaminononanoate + CO2 <=> ADP + Orthophosphate + Dethiobiotin (R03182, EC 6.3.3.3). Catalysed by dethiobiotin synthetase: bioD (QJ852_09275).
5. Dethiobiotin => Biotin. Dethiobiotin + Sulfur donor + 2 S-Adenosyl-L-methionine + 2 e- + 2 H+ <=> Biotin + 2 L-Methionine + 2 5'-Deoxyadenosine (R01078, EC 2.8.1.6). Catalysed by biotin synthase: bioB (QJ852_09290).

Reaction sequence 9:
1. IMP => N6-(1,2-Dicarboxyethyl)-AMP. GTP + IMP + L-Aspartate <=> GDP + Orthophosphate + N6-(1,2-Dicarboxyethyl)-AMP (R01135, EC 6.3.4.4). Catalysed by adenylosuccinate synthase: QJ852_03885.
2. N6-(1,2-Dicarboxyethyl)-AMP => AMP. N6-(1,2-Dicarboxyethyl)-AMP <=> Fumarate + AMP (R01083, EC 4.3.2.2). Catalysed by adenylosuccinate lyase: purB (QJ852_03925).
3. AMP => ADP. ATP + AMP <=> 2 ADP (R00127, EC 2.7.4.3). Catalysed by adenylate kinase: QJ852_06255, QJ852_22050.
4. ADP => ATP. ATP + NDP <=> ADP + Nucleoside triphosphate (R00331, EC 2.7.4.6). Catalysed by nucleoside-diphosphate kinase: ndk.

Reaction sequence 10:
1. Octanoyl-[acp] => [Lipoyl-carrier protein E2]-N6-octanoyl-L-lysine. Octanoyl-[acp] + Lipoyl-carrier protein E2 <=> [Lipoyl-carrier protein E2]-N6-octanoyl-L-lysine + Acyl-carrier protein (R12427, EC 2.3.1.181). Catalysed by lipoyl(octanoyl) transferase: lipB (QJ852_12420).
2. [Lipoyl-carrier protein E2]-N6-octanoyl-L-lysine => Enzyme N6-(dihydrolipoyl)lysine. [Lipoyl-carrier protein E2]-N6-octanoyl-L-lysine + [Fe-S] cluster scaffold protein carrying a [4Fe-4S]2+ cluster + 2 S-Adenosyl-L-methionine + 2 Reduced [2Fe-2S] ferredoxin + 8 H+ <=> Enzyme N6-(dihydrolipoyl)lysine + [Fe-S] cluster scaffold protein + 2 Hydrogen sulfide + 4 Fe2+ + 2 L-Methionine + 2 5'-Deoxyadenosine + 2 Oxidized [2Fe-2S] ferredoxin (R12423, EC 2.8.1.8). Catalysed by lipoyl synthase: lipA (QJ852_12415).
3. From the substrate of step 1: Octanoyl-[acp] => [Glycine cleavage system H]-N6-octanoyl-L-lysine. Octanoyl-[acp] + Glycine cleavage system H <=> [Glycine cleavage system H]-N6-octanoyl-L-lysine + Acyl-carrier protein (R12428, EC 2.3.1.181). Catalysed by lipoyl(octanoyl) transferase: lipB.
4. [Glycine cleavage system H]-N6-octanoyl-L-lysine => Dihydrolipoylprotein. [Glycine cleavage system H]-N6-octanoyl-L-lysine + [Fe-S] cluster scaffold protein carrying a [4Fe-4S]2+ cluster + 2 S-Adenosyl-L-methionine + 2 Reduced [2Fe-2S] ferredoxin + 8 H+ <=> Dihydrolipoylprotein + [Fe-S] cluster scaffold protein + 2 Hydrogen sulfide + 4 Fe2+ + 2 L-Methionine + 2 5'-Deoxyadenosine + 2 Oxidized [2Fe-2S] ferredoxin (R12424, EC 2.8.1.8). Catalysed by lipoyl synthase: lipA.

Reaction sequence 11:
1. Uroporphyrinogen III => Precorrin 2. Reaction R03194 (cobA, QJ852_23830), as in step 6 of reaction sequence 3.
2. Precorrin 2 => Precorrin 3A. S-Adenosyl-L-methionine + Precorrin 2 <=> S-Adenosyl-L-homocysteine + Precorrin 3A + H+ (R03948, EC 2.1.1.130). Catalysed by precorrin-2 C20-methyltransferase / precorrin-3B C17-methyltransferase: cobJ (QJ852_11590).
3. Precorrin 3A => Precorrin 3B. Precorrin 3A + Oxygen + NADH + H+ <=> Precorrin 3B + NAD+ + H2O (R05217, EC 1.14.13.83). Catalysed by precorrin-3B synthase: QJ852_11600.
4. Precorrin 3B => Precorrin 4. S-Adenosyl-L-methionine + Precorrin 3B <=> S-Adenosyl-L-homocysteine + Precorrin 4 (R05180, EC 2.1.1.131). Catalysed by precorrin-2 C20-methyltransferase / precorrin-3B C17-methyltransferase: cobJ.
5. Precorrin 4 => Precorrin 5. S-Adenosyl-L-methionine + Precorrin 4 <=> S-Adenosyl-L-homocysteine + Precorrin 5 (R05181, EC 2.1.1.133). Catalysed by precorrin-4/cobalt-precorrin-4 C11-methyltransferase: QJ852_11580.
6. Precorrin 5 => Precorrin 6X. Precorrin 6X + Acetate + S-Adenosyl-L-homocysteine <=> Precorrin 5 + S-Adenosyl-L-methionine + H2O (R05219, EC 2.1.1.152). Catalysed by precorrin-6A synthase: QJ852_11460.
7. Precorrin 6X => Precorrin 6Y. Precorrin 6Y + NADP+ <=> Precorrin 6X + NADPH + H+ (R05150, EC 1.3.1.54). Catalysed by precorrin-6A/cobalt-precorrin-6A reductase: QJ852_11475.
8. Precorrin 6Y => Precorrin 8X. 2 S-Adenosyl-L-methionine + Precorrin 6Y <=> 2 S-Adenosyl-L-homocysteine + Precorrin 8X + CO2 (R05149, EC 2.1.1.132). Catalysed by precorrin-6B C5,15-methyltransferase / cobalt-precorrin-6B C5,C15-methyltransferase: cbiE (QJ852_11585).
9. Precorrin 8X <=> Hydrogenobyrinate (R05177, EC 5.4.99.61). Catalysed by precorrin-8X/cobalt-precorrin-8 methylmutase: QJ852_11595.
10. Hydrogenobyrinate => Hydrogenobyrinate a,c diamide. Hydrogenobyrinate + 2 L-Glutamine + 2 ATP + 2 H2O <=> Hydrogenobyrinate a,c diamide + 2 Orthophosphate + 2 L-Glutamate + 2 ADP (R05224, EC 6.3.5.9). Catalysed by cobyrinic acid a,c-diamide synthase: QJ852_11560.
11. Hydrogenobyrinate a,c diamide => Cob(II)yrinate a,c diamide. Hydrogenobyrinate a,c diamide + Cobalt ion + ATP + H2O <=> Cob(II)yrinate a,c diamide + Orthophosphate + ADP + H+ (R05227, EC 6.6.1.2). Catalysed by cobaltochelatase CobN: cobN (QJ852_11455).

Reaction sequence 12 (genes listed for only part of it):
1. L-Glutamate => L-Glutamyl-tRNA(Glu). tRNA(Glu) + L-Glutamate + ATP <=> L-Glutamyl-tRNA(Glu) + Diphosphate + AMP (R05578, EC 6.1.1.17). Catalysed by glutamyl-tRNA synthetase: gltX (QJ852_09380).
2. L-Glutamyl-tRNA(Glu) => (S)-4-Amino-5-oxopentanoate. Reaction R04109 (QJ852_23840), as in step 1 of reaction sequence 2.
3. (S)-4-Amino-5-oxopentanoate => 5-Aminolevulinate. Reaction R02272 (QJ852_11195, QJ852_16795, hemL), as in step 2 of reaction sequence 2.
4. 5-Aminolevulinate => Porphobilinogen. Reaction R00036 (hemB), as in step 3 of reaction sequence 2.
5. Porphobilinogen => Hydroxymethylbilane. Reaction R00084 (hemC), as in step 4 of reaction sequence 2.
6. Hydroxymethylbilane => Uroporphyrinogen III. Reaction R03165 (QJ852_01475, QJ852_23830), as in step 5 of reaction sequence 2.
7. Uroporphyrinogen III => Coproporphyrinogen III. Reaction R03197 (hemE), as in step 6 of reaction sequence 2.
8. Coproporphyrinogen III => Protoporphyrinogen IX. Reaction R03220 or R06895. No gene is listed for this step.
9. Protoporphyrinogen IX => Protoporphyrin. Protoporphyrinogen IX + 3 Oxygen <=> Protoporphyrin + 3 Hydrogen peroxide (R03222, EC 1.3.3.4). Catalysed by protoporphyrinogen/coproporphyrinogen III oxidase: QJ852_07360.
10. Protoporphyrin => Heme. Protoporphyrin + Fe2+ <=> Heme + 2 H+ (R00310, EC 4.98.1.1). Catalysed by protoporphyrin/coproporphyrin ferrochelatase: QJ852_15530.

Reaction sequence 13 (genes listed for only part of it):
1. GTP => 2,5-Diamino-6-(5-phospho-D-ribosylamino)pyrimidin-4(3H)-one. GTP + 4 H2O <=> Formate + 2,5-Diamino-6-(5-phospho-D-ribosylamino)pyrimidin-4(3H)-one + 2 Orthophosphate (R00425, EC 3.5.4.25). Catalysed by GTP cyclohydrolase II: ribA (QJ852_25515); 3,4-dihydroxy 2-butanone 4-phosphate synthase / GTP cyclohydrolase II: QJ852_15010.
2. 2,5-Diamino-6-(5-phospho-D-ribosylamino)pyrimidin-4(3H)-one => 5-Amino-6-(5'-phosphoribosylamino)uracil. 2,5-Diamino-6-(5-phospho-D-ribosylamino)pyrimidin-4(3H)-one + H2O <=> 5-Amino-6-(5'-phosphoribosylamino)uracil + Ammonia (R03459, EC 3.5.4.26). Catalysed by diaminohydroxyphosphoribosylaminopyrimidine deaminase / 5-amino-6-(5-phosphoribosylamino)uracil reductase: ribD (QJ852_15020).
3. 5-Amino-6-(5'-phosphoribosylamino)uracil => 5-Amino-6-(5'-phospho-D-ribitylamino)uracil. 5-Amino-6-(5'-phospho-D-ribitylamino)uracil + NADP+ <=> 5-Amino-6-(5'-phosphoribosylamino)uracil + NADPH + H+ (R03458, EC 1.1.1.193). Catalysed by diaminohydroxyphosphoribosylaminopyrimidine deaminase / 5-amino-6-(5-phosphoribosylamino)uracil reductase: ribD.
4. 5-Amino-6-(5'-phospho-D-ribitylamino)uracil => 5-Amino-6-(1-D-ribitylamino)uracil. Reaction R07280. No gene is listed for this step.
5. New starting compound: D-Ribulose 5-phosphate => L-3,4-Dihydroxybutan-2-one 4-phosphate. D-Ribulose 5-phosphate <=> L-3,4-Dihydroxybutan-2-one 4-phosphate + Formate (R07281, EC 4.1.99.12). Catalysed by 3,4-dihydroxy 2-butanone 4-phosphate synthase / GTP cyclohydrolase II: QJ852_15010.
6. 5-Amino-6-(1-D-ribitylamino)uracil + L-3,4-Dihydroxybutan-2-one 4-phosphate => 6,7-Dimethyl-8-(D-ribityl)lumazine. 5-Amino-6-(1-D-ribitylamino)uracil + L-3,4-Dihydroxybutan-2-one 4-phosphate <=> 6,7-Dimethyl-8-(D-ribityl)lumazine + 2 H2O + Orthophosphate (R04457, EC 2.5.1.78). Catalysed by 6,7-dimethyl-8-ribityllumazine synthase: QJ852_08560, ribH (QJ852_15005).
7. 6,7-Dimethyl-8-(D-ribityl)lumazine => Riboflavin. 2 6,7-Dimethyl-8-(D-ribityl)lumazine <=> Riboflavin + 5-Amino-6-(1-D-ribitylamino)uracil (R00066, EC 2.5.1.9). Catalysed by riboflavin synthase: QJ852_15015.
8. Riboflavin => FMN. ATP + Riboflavin <=> ADP + FMN (R00549, EC 2.7.1.26). Catalysed by riboflavin kinase / FMN adenylyltransferase: QJ852_16620.
9. FMN => FAD. ATP + FMN <=> Diphosphate + FAD (R00161, EC 2.7.7.2). Catalysed by riboflavin kinase / FMN adenylyltransferase: QJ852_16620.

Reaction sequence 14 (genes listed for only part of it):
1. Chorismate <=> Isochorismate. Reaction R01717. No gene is listed for this step.
2. Isochorismate => 2-Succinyl-5-enolpyruvyl-6-hydroxy-3-cyclohexene-1-carboxylate. Isochorismate + 2-Oxoglutarate <=> 2-Succinyl-5-enolpyruvyl-6-hydroxy-3-cyclohexene-1-carboxylate + CO2 (R08165, EC 2.2.1.9). Catalysed by 2-succinyl-5-enolpyruvyl-6-hydroxy-3-cyclohexene-1-carboxylate synthase: menD (QJ852_23735).

The pathway described above: Biosynthesis of cofactors - Nocardioides sp. L-11A
KEGG pathway nocd01240
Class: Pathway map
